A KEGG organism pathway
Organism: Hydrogenophaga sp. YM1 (Prokaryotes > Bacteria > Betaproteobacteria > Hydrogenophaga)
The steps and any description are KEGG's general ones. This genome's genes are matched to them by orthology.

[Reactions]
  3-Hydroxy-9,10-secoandrosta-1,3,5(10)-triene-9,17-dione => 3,4-Dihydroxy-9,10-secoandrosta-1,3,5(10)-triene-9,17-dione. 3-Hydroxy-9,10-secoandrosta-1,3,5(10)-triene-9,17-dione + Reduced FMN + Oxygen <=> 3,4-Dihydroxy-9,10-secoandrosta-1,3,5(10)-triene-9,17-dione + FMN + H2O (R09819, EC 1.14.14.12). Catalysed by 3-hydroxy-9,10-secoandrosta-1,3,5(10)-triene-9,17-dione monooxygenase: JNX00_10840.
  (2E)-3-[(3aS,4S,5R,7aS)-5-Hydroxy-7a-methyl-1-oxooctahydro-1H-inden-4-yl]prop-2-enoyl-CoA => 3-[(3aS,4S,5R,7aS)-5-Hydroxy-7a-methyl-1-oxooctahydro-1H-inden-4-yl]-3-hydroxypropanoyl-CoA. (2E)-3-[(3aS,4S,5R,7aS)-5-Hydroxy-7a-methyl-1-oxooctahydro-1H-inden-4-yl]prop-2-enoyl-CoA + H2O <=> 3-[(3aS,4S,5R,7aS)-5-Hydroxy-7a-methyl-1-oxooctahydro-1H-inden-4-yl]-3-hydroxypropanoyl-CoA (R13477, EC 4.2.1.-). Catalysed by enoyl-CoA hydratase: JNX00_16735.
  3-[(3aS,4S,5R,7aS)-5-Hydroxy-7a-methyl-1-oxooctahydro-1H-inden-4-yl]-3-oxopropanoyl-CoA => Acetyl-CoA + (3aS,4S,5R,7aS)-5-Hydroxy-7a-methyl-1-oxooctahydro-1H-indene-4-carboxyl-CoA. 3-[(3aS,4S,5R,7aS)-5-Hydroxy-7a-methyl-1-oxooctahydro-1H-inden-4-yl]-3-oxopropanoyl-CoA + CoA <=> (3aS,4S,5R,7aS)-5-Hydroxy-7a-methyl-1-oxooctahydro-1H-indene-4-carboxyl-CoA + Acetyl-CoA (R13479, EC 2.3.1.16). Catalysed by acetyl-CoA acyltransferase: JNX00_12565, JNX00_17950.
  9-Carboxy-6-methyl-3,7-dioxononanoyl-CoA => Acetyl-CoA + 7-Carboxy-4-methyl-5-oxoheptanoyl-CoA. 9-Carboxy-6-methyl-3,7-dioxononanoyl-CoA + CoA <=> 7-Carboxy-4-methyl-5-oxoheptanoyl-CoA + Acetyl-CoA (R13483, EC 2.3.1.16). Catalysed by acetyl-CoA acyltransferase: JNX00_12565, JNX00_17950.
  (25R)-3-Oxocholest-4-en-26-oyl-CoA <=> (25S)-3-Oxocholest-4-en-26-oyl-CoA (R13462, EC 5.1.99.4). Catalysed by alpha-methylacyl-CoA racemase: JNX00_19350, JNX00_20540.
  3,24-Dioxocholest-4-en-26-oyl-CoA => Propanoyl-CoA + 3-Oxochol-4-en-24-oyl-CoA. 3,24-Dioxocholest-4-en-26-oyl-CoA + CoA <=> 3-Oxochol-4-en-24-oyl-CoA + Propanoyl-CoA (R13467, EC 2.3.1.16). Catalysed by acetyl-CoA acyltransferase: JNX00_12565, JNX00_17950.
  3,22-Dioxochol-4-en-24-oyl-CoA => Acetyl-CoA + 3-Oxopregnene-20-carboxyl-CoA. 3,22-Dioxochol-4-en-24-oyl-CoA + CoA <=> 3-Oxopregnene-20-carboxyl-CoA + Acetyl-CoA (R13471, EC 2.3.1.16). Catalysed by acetyl-CoA acyltransferase: JNX00_12565, JNX00_17950.

This pathway is Steroid degradation - Hydrogenophaga sp. YM1.
KEGG pathway hyy00984
Class: Metabolism > Xenobiotics biodegradation and metabolism
